GCA_000024265.1 (dienerlab/2026_strain_course): photorespiration II
Organism: an organism or community that the file does not name
6 reactions and 4 genes.

1. Glycolate:NAD+ oxidoreductase, EC 1.1.1.29
   NAD + Glycolate → H+ + Glyoxalate + NADH  (cytosol)
   Genes: CP001726_1_2571
   KEGG R00717; MetaNetX MNXR100331

2. D-Glycerate:NAD+ 2-oxidoreductase, EC 1.1.1.29
   NAD + Glycerate ⇌ H+ + NADH + Hydroxypyruvate  (cytosol)
   Genes: CP001726_1_1869 or CP001726_1_2571
   KEGG R01388; MetaNetX MNXR100325

3. 2-Phospho-D-glycerate 2,3-phosphomutase, EC 5.4.2.12
   2-Phospho-D-glycerate ⇌ 3-Phosphoglycerate  (cytosol)
   Genes: CP001726_1_1773
   KEGG R01518; MetaNetX MNXR102547

4. 5,10-Methylenetetrahydrofolate:glycine hydroxymethyltransferase, EC 2.1.2.1
   H2O + Glycine + 5-10-Methylenetetrahydrofolate ⇌ L-Serine + Tetrahydrofolate  (cytosol)
   Genes: CP001726_1_1034
   KEGG R00945; MetaNetX MNXR100142

5. 5,10-methylenetetrahydromethanopterin:glycine hydroxymethyltransferase, EC 2.1.2.1
   L-Serine + H4MPT → H2O + Glycine + 5,10-Methylenetetrahydromethanopterin  (cytosol)
   Genes: CP001726_1_1034 Closed in the default model.

6. glycine synthase, EC 1.8.1.4
   NAD + Glycine + Tetrahydrofolate → CO2 + NH3 + NADH + 5-10-Methylenetetrahydrofolate  (cytosol)
   KEGG R01221; MetaNetX MNXR100330

Genes: CP001726_1_2571, CP001726_1_1034, CP001726_1_1869, CP001726_1_1773